2015_07_28_model (marichards/methanococcus): Coenzyme F430 Biosynthesis
Organism: an organism or community that the file does not name
5 reactions.

reaction | equation | compartment | EC | gene rule | PMID
rxn10508_c0: coenzyme F430 precursor synthase 1 (aminase) | 2 H2O + 2 ATP + 2 L-Glutamine + Precorrin_2 + Ni2 ⇌ 4 H + 2 Phosphate + 2 ADP + 2 L-Glutamate + Pyrrochorphinate | cytosol | - | - | -
rxn10509_c0: coenzyme F430 precursor synthase 2 (reduction) | 2 H + NADH + Pyrrochorphinate ⇌ NAD + Dihydrocorphinate | cytosol | - | - | -
rxn10510_c0: coenzyme F430 precursor synthase 3 (reduction) | H + NADH + Dihydrocorphinate ⇌ NAD + Tetrahydrocorphinate | cytosol | - | - | -
rxn10511_c0: coenzyme F430 precursor synthase 4 (cyclization) | Tetrahydrocorphinate ⇌ 15_17-seco-F430-17-acid | cytosol | - | - | -
rxn10512_c0: coenzyme F430 precursor synthase 5 (cyclization) | H + 15_17-seco-F430-17-acid ⇌ H2O + Factor_430 | cytosol | - | - | -